Glycerophospholipid metabolism in Helicobacter pylori B38 (part 1 of 2)
Subsystem of AGORA2 Helicobacter pylori B38, a genome-scale metabolic model of Helicobacter pylori B38, version 2.01. It holds 144 reactions and 32 genes.
Reactions are grouped by the subsystem they have in other AGORA2 strains.

1. S-adenosylhomocysteine nucleosidase (AHCYSNS), EC 3.2.2.9
   S-Adenosyl-L-homocysteine + H2O => Adenine + S-Ribosyl-L-homocysteine  (cytoplasm)

2. 14-methyl-hexa-decanoyl-ACP[acyl-carrier-protein] transferase (AIHPDCOATA), EC 2.3.1.180
   14-methyl-hexa-decanoyl-ACP + CoA <=> acyl carrier protein + fa12coa,Anteiso-C17:0 CoA Anteisoheptadecanoyl-CoA  (cytoplasm)
   Genes: WP_001199003.1 or HELPY_RS00465
   MetaNetX MNXR53361

3. 2-methylbutanoyl-CoA[acyl-carrier-protein] transferase (2MBCOATA), EC 2.3.1.180
   2-methylbutanoyl-CoA(4-) + acyl carrier protein <=> 2-methylbutanoyl-ACP,2-methylbutyryl-ACP + CoA  (cytoplasm)
   Genes: WP_001199003.1 or HELPY_RS00465
   MetaNetX MNXR53357

4. 12-methyl-tetra-decanoyl-ACP[acyl-carrier-protein] transferase (AIPDCOATA), EC 2.3.1.180
   12-methyl-tetra-decanoyl-ACP + CoA <=> acyl carrier protein + fa4coa,Anteiso-C15:0 CoA Anteisopentadecanoyl-CoA  (cytoplasm)
   Genes: WP_001199003.1 or HELPY_RS00465
   MetaNetX MNXR53360

5. 2-methylpropionyl-CoA[acyl-carrier-protein] transferase (IBCOATA), EC 2.3.1.180
   acyl carrier protein + isobutyryl-CoA(4-) <=> 2-methylpropionyl-ACP,isobutyryl-ACP + CoA  (cytoplasm)
   Genes: WP_001199003.1 or HELPY_RS00465
   MetaNetX MNXR53359

6. 14-methyl-pentadecanoyl-ACP[acyl-carrier-protein] transferase (IHDCOATA), EC 2.3.1.180
   14-methyl-pentadecanoyl-ACP + CoA <=> acyl carrier protein + fa6coa,Iso-C16:0 CoA Isohexadecanoyl-CoA  (cytoplasm)
   Genes: HELPY_RS00465 or WP_001199003.1
   MetaNetX MNXR53365

7. 15-methyl-hexa-decanoyl-ACP[acyl-carrier-protein] transferase (IHPDCOATA), EC 2.3.1.180
   15-methyl-hexa-decanoyl-ACP + CoA <=> acyl carrier protein + fa11coa, Iso-C17:0 CoA Isoheptadecanoyl-CoA  (cytoplasm)
   Genes: HELPY_RS00465 or WP_001199003.1
   MetaNetX MNXR53363

8. 13-methyl-tetra-decanoyl-ACP[acyl-carrier-protein] transferase (IPDCOATA), EC 2.3.1.180
   13-methyl-tetra-decanoyl-ACP + CoA <=> acyl carrier protein + fa3coa,Iso-C15:0 CoA Isopentadecanoyl-CoA  (cytoplasm)
   Genes: HELPY_RS00465 or WP_001199003.1
   MetaNetX MNXR53362

9. 12-methyl-tridecanoyl-ACP[acyl-carrier-protein] transferase (ITDCOATA), EC 2.3.1.180
   12-methyl-tridecanoyl-ACP + CoA <=> acyl carrier protein + fa1coa,Iso-C14:0 CoA Isotetradecanoyl-CoA  (cytoplasm)
   Genes: HELPY_RS00465 or WP_001199003.1
   MetaNetX MNXR53364

10. 3-methylbutanoyl-CoA[acyl-carrier-protein] transferase (IVCOATA), EC 2.3.1.180
   acyl carrier protein + Isovaleryl-CoA <=> 3-methylbutanoyl-ACP,isovaleryl-ACP + CoA  (cytoplasm)
   Genes: WP_001199003.1 or HELPY_RS00465
   MetaNetX MNXR53358

11. Malonyl CoAacyl carrier protein S malonyltransferase (MACPMT)
   acyl carrier protein + Malonyl-CoA => CoA + Malonyl-[acyl-carrier protein]  (cytoplasm)
   Genes: HELPY_RS00465 or WP_001199003.1

12. hexadecanoyl-ACP[acyl-carrier-protein] transferase (PMTCOATA), EC 2.3.1.180
   CoA + Palmitoyl-ACP (n-C16:0ACP) <=> acyl carrier protein + Palmitoyl-CoA (n-C16:0CoA)  (cytoplasm)
   Genes: HELPY_RS00465 or WP_001199003.1
   MetaNetX MNXR78083

13. stearyl-ACP[acyl-carrier-protein] transferase (STCOATA), EC 2.3.1.180
   CoA + Octadecanoyl-ACP (n-C18:0ACP) <=> acyl carrier protein + Stearoyl-CoA (n-C18:0CoA)  (cytoplasm)
   Genes: WP_001199003.1 or HELPY_RS00465
   MetaNetX MNXR53368

14. tetradecanoyl-ACP[acyl-carrier-protein] transferase (TDCOATA), EC 2.3.1.180
   CoA + Myristoyl-ACP (n-C14:0ACP) <=> acyl carrier protein + Tetradecanoyl-CoA (n-C14:0CoA)  (cytoplasm)
   Genes: WP_001199003.1 or HELPY_RS00465
   MetaNetX MNXR53366

15. myristoyl-1-acylglycerol-3-phosphate O-acyltransferase (ACOAAGPAT140), EC 2.3.1.51
   1-tetradecanoyl-sn-glycerol 3-phosphate + Tetradecanoyl-CoA (n-C14:0CoA) => CoA + 1,2-ditetradecanoyl-sn-glycerol 3-phosphate  (cytoplasm)
   Genes: HELPY_RS06450 or WP_000841617.1
   MetaNetX MNXR94333

16. CDP-diacylglycerol synthetase (n-C14:0) (DASYN140), EC 2.7.7.41
   CTP + H+ + 1,2-ditetradecanoyl-sn-glycerol 3-phosphate => CDP-1,2-ditetradecanoylglycerol + Diphosphate  (cytoplasm)
   Genes: WP_000656897.1 or HELPY_RS01080
   MetaNetX MNXR82152

17. CDP-Diacylglycerol pyrophostatase (n-C14:0) (CDAPPA140), EC 3.6.1.26
   CDP-1,2-ditetradecanoylglycerol + H2O => CMP + 2 H+ + 1,2-ditetradecanoyl-sn-glycerol 3-phosphate  (cytoplasm)
   Genes: HELPY_RS02370
   MetaNetX MNXR81884

18. Phosphatidylglycerol synthase (n-C14:0) (PGSA140), EC 2.7.8.5
   CDP-1,2-ditetradecanoylglycerol + Glycerol 3-phosphate => CMP + H+ + Phosphatidylglycerophosphate (ditetradecanoyl, n-C14:0)  (cytoplasm)
   Genes: HELPY_RS02165 or WP_012777838.1
   MetaNetX MNXR69693

19. phosphatidylglycerol phosphate phosphatase (n-C14:0) (PGPP140), EC 3.1.3.27
   H2O + Phosphatidylglycerophosphate (ditetradecanoyl, n-C14:0) => Phosphatidylglycerol (ditetradecanoyl, n-C14:0) + phosphate  (cytoplasm)
   Genes: WP_000357350.1 or HELPY_RS03055
   MetaNetX MNXR94243

20. Phosphatidylserine syntase (n-C14:0) (PSSA140), EC 2.7.8.8
   CDP-1,2-ditetradecanoylglycerol + L-serine => CMP + H+ + phosphatidylserine (ditetradecanoyl, n-C14:0)  (cytoplasm)
   Genes: WP_001122183.1 or HELPY_RS01885
   MetaNetX MNXR69813

21. Phosphatidylserine decarboxylase (n-C14:0) (PSD140), EC 4.1.1.65
   H+ + phosphatidylserine (ditetradecanoyl, n-C14:0) => CO2 + phosphatidylethanolamine (ditetradecanoyl, n-C14:0)  (cytoplasm)
   Genes: WP_000226227.1
   MetaNetX MNXR69802

22. stearoyl-1-acylglycerol-3-phosphate O-acyltransferase (ACOAAGPAT180), EC 2.3.1.51
   1-octadecanoyl-sn-glycerol 3-phosphate + Stearoyl-CoA (n-C18:0CoA) => CoA + 1,2-dioctadecanoyl-sn-glycerol 3-phosphate  (cytoplasm)
   Genes: HELPY_RS06450 or WP_000841617.1
   MetaNetX MNXR94334

23. CDP-diacylglycerol synthetase (n-C18:0) (DASYN180), EC 2.7.7.41
   CTP + H+ + 1,2-dioctadecanoyl-sn-glycerol 3-phosphate => CDP-1,2-dioctadecanoylglycerol + Diphosphate  (cytoplasm)
   Genes: WP_000656897.1 or HELPY_RS01080
   MetaNetX MNXR82154

24. CDP-Diacylglycerol pyrophostatase (n-C18:0) (CDAPPA180), EC 3.6.1.26
   CDP-1,2-dioctadecanoylglycerol + H2O => CMP + 2 H+ + 1,2-dioctadecanoyl-sn-glycerol 3-phosphate  (cytoplasm)
   Genes: HELPY_RS02370
   MetaNetX MNXR81886

25. Phosphatidylglycerol synthase (n-C18:0) (PGSA180), EC 2.7.8.5
   CDP-1,2-dioctadecanoylglycerol + Glycerol 3-phosphate => CMP + H+ + Phosphatidylglycerophosphate (dioctadecanoyl, n-C18:0)  (cytoplasm)
   Genes: WP_012777838.1 or HELPY_RS02165
   MetaNetX MNXR69698

26. phosphatidylglycerol phosphate phosphatase (n-C18:0) (PGPP180), EC 3.1.3.27
   H2O + Phosphatidylglycerophosphate (dioctadecanoyl, n-C18:0) => Phosphatidylglycerol (dioctadecanoyl, n-C18:0) + phosphate  (cytoplasm)
   Genes: WP_000357350.1 or HELPY_RS03055
   MetaNetX MNXR69686

27. stearoyl-cardiolipin synthase (CLPNS180), EC 2.7.8.-
   2 Phosphatidylglycerol (dioctadecanoyl, n-C18:0) <=> cardiolipin (tetraoctadecanoyl, n-C18:0) + Glycerol  (cytoplasm)
   MetaNetX MNXR80555

28. anteisoheptadecanoyl-cardiolipin synthase (CLPNSAI17), EC 2.7.8.-
   2 Phosphatidylglycerol (14-methyl-hexadecanoyl, anteiso-C17) <=> cardiolipin (14-methyl-hexadecanoyl, anteiso-C17) + Glycerol  (cytoplasm)
   MetaNetX MNXR80557

29. isoheptadecanoyl-cardiolipin synthase (CLPNSI17), EC 2.7.8.-
   2 Phosphatidylglycerol (15-methyl-hexadecanoyl, iso-C17) <=> cardiolipin (15-methyl-hexadecanoyl, iso-C17) + Glycerol  (cytoplasm)
   MetaNetX MNXR80556

30. Phosphatidylserine syntase (n-C18:0) (PSSA180), EC 2.7.8.8
   CDP-1,2-dioctadecanoylglycerol + L-serine => CMP + H+ + phosphatidylserine (dioctadecanoyl, n-C18:0)  (cytoplasm)
   Genes: HELPY_RS01885 or WP_001122183.1
   MetaNetX MNXR69817

31. Phosphatidylserine decarboxylase (n-C18:0) (PSD180), EC 4.1.1.65
   H+ + phosphatidylserine (dioctadecanoyl, n-C18:0) => CO2 + phosphatidylethanolamine (dioctadecanoyl, n-C18:0)  (cytoplasm)
   Genes: WP_000226227.1
   MetaNetX MNXR69806

32. palmitoyl-1-acylglycerol-3-phosphate O-acyltransferase (ACOAAGPAT160), EC 2.3.1.51
   1-hexadecanoyl-sn-glycerol 3-phosphate + Palmitoyl-CoA (n-C16:0CoA) => CoA + 1,2-dihexadecanoyl-sn-glycerol 3-phosphate  (cytoplasm)
   Genes: WP_000841617.1 or HELPY_RS06450
   MetaNetX MNXR94332

33. CDP-diacylglycerol synthetase (n-C16:0) (DASYN160), EC 2.7.7.41
   CTP + H+ + 1,2-dihexadecanoyl-sn-glycerol 3-phosphate => CDP-1,2-dihexadecanoylglycerol + Diphosphate  (cytoplasm)
   Genes: HELPY_RS01080 or WP_000656897.1
   MetaNetX MNXR82153

34. CDP-Diacylglycerol pyrophostatase (n-C16:0) (CDAPPA160), EC 3.6.1.26
   CDP-1,2-dihexadecanoylglycerol + H2O => CMP + 2 H+ + 1,2-dihexadecanoyl-sn-glycerol 3-phosphate  (cytoplasm)
   Genes: HELPY_RS02370
   MetaNetX MNXR81885

35. Phosphatidylglycerol synthase (n-C16:0) (PGSA160), EC 2.7.8.5
   CDP-1,2-dihexadecanoylglycerol + Glycerol 3-phosphate => CMP + H+ + Phosphatidylglycerophosphate (dihexadecanoyl, n-C16:0)  (cytoplasm)
   Genes: HELPY_RS02165 or WP_012777838.1
   MetaNetX MNXR69695

36. phosphatidylglycerol phosphate phosphatase (n-C16:0) (PGPP160), EC 3.1.3.27
   H2O + Phosphatidylglycerophosphate (dihexadecanoyl, n-C16:0) => Phosphatidylglycerol (dihexadecanoyl, n-C16:0) + phosphate  (cytoplasm)
   Genes: HELPY_RS03055 or WP_000357350.1
   MetaNetX MNXR69683

37. Phosphatidylserine syntase (n-C16:0) (PSSA160), EC 2.7.8.8
   CDP-1,2-dihexadecanoylglycerol + L-serine => CMP + H+ + phosphatidylserine (dihexadecanoyl, n-C16:0)  (cytoplasm)
   Genes: HELPY_RS01885 or WP_001122183.1
   MetaNetX MNXR69815

38. Phosphatidylserine decarboxylase (n-C16:0) (PSD160), EC 4.1.1.65
   H+ + phosphatidylserine (dihexadecanoyl, n-C16:0) => CO2 + phosphatidylethanolamine (dihexadecanoyl, n-C16:0)  (cytoplasm)
   Genes: WP_000226227.1
   MetaNetX MNXR69804

39. isotetradecanoyl-1-acylglycerol-3-phosphate O-acyltransferase (ACOAAGPATI14), EC 2.3.1.51
   1-isotetradecanoyl-sn-glycerol 3-phosphate (12-methyl-tridecanoyl, iso-C14) + fa1coa,Iso-C14:0 CoA Isotetradecanoyl-CoA => CoA + H+ + 1,2-diisotetradecanoyl-sn-glycerol 3-phosphate (12-methyl-tridecanoyl, iso-C14)  (cytoplasm)
   Genes: HELPY_RS06450 or WP_000841617.1
   MetaNetX MNXR28673

40. isotetradecanoyl-phosphatidate cytidylyltransferase (DASYNI14), EC 2.7.7.41
   CTP + H+ + 1,2-diisotetradecanoyl-sn-glycerol 3-phosphate (12-methyl-tridecanoyl, iso-C14) => CDP-1,2-diisotetradecanoylglycerol (12-methyl-tridecanoyl, iso-C14) + Diphosphate  (cytoplasm)
   Genes: HELPY_RS01080 or WP_000656897.1
   MetaNetX MNXR80503

41. isotetradecanoyl-CDPdiacylglycerolsn-glycerol-3-phosphate 3-phosphatidyltransferase (PGSAI14), EC 2.7.8.5
   CDP-1,2-diisotetradecanoylglycerol (12-methyl-tridecanoyl, iso-C14) + Glycerol 3-phosphate => CMP + H+ + Phosphatidylglycerophosphate (12-methyltridecanoyl, iso-C14)  (cytoplasm)
   Genes: HELPY_RS02165 or WP_012777838.1
   MetaNetX MNXR28718

42. isotetradecanoyl-Phosphatidylglycerophosphate phosphohydrolase (PGPPI14), EC 3.1.3.27
   H2O + Phosphatidylglycerophosphate (12-methyltridecanoyl, iso-C14) => Phosphatidylglycerol (12-methyltridecanoyl, iso-C14) + phosphate  (cytoplasm)
   Genes: HELPY_RS03055 or WP_000357350.1
   MetaNetX MNXR28724

43. isotetradecanoyl-CDPdiacylglycerol-serine O-phosphatidyltransferase (PSSAI14), EC 2.7.8.8
   CDP-1,2-diisotetradecanoylglycerol (12-methyl-tridecanoyl, iso-C14) + L-serine => CMP + H+ + Phosphatidylserine (12-methyl-tridecanoyl, iso-C14)  (cytoplasm)
   Genes: WP_001122183.1 or HELPY_RS01885
   MetaNetX MNXR28685

44. isotetradecanoyl-phosphatidylserine decarboxylase (PSDI14), EC 4.1.1.65
   H+ + Phosphatidylserine (12-methyl-tridecanoyl, iso-C14) => CO2 + Phosphatidylethanolamine (12-methyl-tridecanoyl, iso-C14)  (cytoplasm)
   Genes: WP_000226227.1
   MetaNetX MNXR28691

45. isotetradecanoyl-glycerol-3-phosphate O-acyltransferase (G3PATI14), EC 2.3.1.15
   Glycerol 3-phosphate + H+ + fa1coa,Iso-C14:0 CoA Isotetradecanoyl-CoA => 1-isotetradecanoyl-sn-glycerol 3-phosphate (12-methyl-tridecanoyl, iso-C14) + CoA  (cytoplasm)
   Genes: WP_001875945.1 or (HELPY_RS01010 and HELPY_RS07205)
   MetaNetX MNXR28664

46. isopentadecanoyl-1-acylglycerol-3-phosphate O-acyltransferase (ACOAAGPATI15), EC 2.3.1.51
   1-isopentadecanoyl-sn-glycerol 3-phosphate (13-methyl-tetradecanoyl, iso-C15) + fa3coa,Iso-C15:0 CoA Isopentadecanoyl-CoA => CoA + H+ + 1,2-diisopentadecanoyl-sn-glycerol 3-phosphate (13-methyl-tetradecanoyl, iso-C15)  (cytoplasm)
   Genes: WP_000841617.1 or HELPY_RS06450
   MetaNetX MNXR28674

47. isopentadecanoyl-phosphatidate cytidylyltransferase (DASYNI15), EC 2.7.7.41
   CTP + H+ + 1,2-diisopentadecanoyl-sn-glycerol 3-phosphate (13-methyl-tetradecanoyl, iso-C15) => CDP-1,2-diisopentadecanoylglycerol (13-methyl-tetradecanoyl, iso-C15) + Diphosphate  (cytoplasm)
   Genes: WP_000656897.1 or HELPY_RS01080
   MetaNetX MNXR80504

48. isopentadecanoyl-CDPdiacylglycerolsn-glycerol-3-phosphate 3-phosphatidyltransferase (PGSAI15), EC 2.7.8.5
   CDP-1,2-diisopentadecanoylglycerol (13-methyl-tetradecanoyl, iso-C15) + Glycerol 3-phosphate => CMP + H+ + Phosphatidylglycerophosphate (13-methyltetradecanoyl, iso-C15)  (cytoplasm)
   Genes: WP_012777838.1 or HELPY_RS02165
   MetaNetX MNXR28719

49. isopentadecanoyl-Phosphatidylglycerophosphate phosphohydrolase (PGPPI15), EC 3.1.3.27
   H2O + Phosphatidylglycerophosphate (13-methyltetradecanoyl, iso-C15) => Phosphatidylglycerol (13-methyltetradecanoyl, iso-C15) + phosphate  (cytoplasm)
   Genes: HELPY_RS03055 or WP_000357350.1
   MetaNetX MNXR28725

50. isopentadecanoyl-CDPdiacylglycerol-serine O-phosphatidyltransferase (PSSAI15), EC 2.7.8.8
   CDP-1,2-diisopentadecanoylglycerol (13-methyl-tetradecanoyl, iso-C15) + L-serine => CMP + H+ + Phosphatidylserine (13-methyl-tetradecanoyl, iso-C15)  (cytoplasm)
   Genes: WP_001122183.1 or HELPY_RS01885
   MetaNetX MNXR28686

51. isopentadecanoyl-phosphatidylserine decarboxylase (PSDI15), EC 4.1.1.65
   H+ + Phosphatidylserine (13-methyl-tetradecanoyl, iso-C15) => CO2 + Phosphatidylethanolamine (13-methyl-tetradecanoyl, iso-C15)  (cytoplasm)
   Genes: WP_000226227.1
   MetaNetX MNXR28692

52. isopentadecanoyl-glycerol-3-phosphate O-acyltransferase (G3PATI15), EC 2.3.1.15
   Glycerol 3-phosphate + H+ + fa3coa,Iso-C15:0 CoA Isopentadecanoyl-CoA => 1-isopentadecanoyl-sn-glycerol 3-phosphate (13-methyl-tetradecanoyl, iso-C15) + CoA  (cytoplasm)
   Genes: WP_001875945.1 or (HELPY_RS01010 and HELPY_RS07205)
   MetaNetX MNXR28665

53. isoheptadecanoyl-1-acylglycerol-3-phosphate O-acyltransferase (ACOAAGPATI17), EC 2.3.1.51
   1-isoheptadecanoyl-sn-glycerol 3-phosphate (15-methyl-hexadecanoyl, iso-C17) + fa11coa, Iso-C17:0 CoA Isoheptadecanoyl-CoA => CoA + 1,2-diisoheptadecanoyl-sn-glycerol 3-phosphate (15-methyl-hexadecanoyl, iso-C17)  (cytoplasm)
   Genes: HELPY_RS06450 or WP_000841617.1
   MetaNetX MNXR28672

54. isoheptadecanoyl-phosphatidate cytidylyltransferase (DASYNI17), EC 2.7.7.41
   CTP + H+ + 1,2-diisoheptadecanoyl-sn-glycerol 3-phosphate (15-methyl-hexadecanoyl, iso-C17) => CDP-1,2-diisoheptadecanoylglycerol (15-methyl-hexadecanoyl, iso-C17) + Diphosphate  (cytoplasm)
   Genes: HELPY_RS01080 or WP_000656897.1
   MetaNetX MNXR80501

55. isoheptadecanoyl-CDPdiacylglycerolsn-glycerol-3-phosphate 3-phosphatidyltransferase (PGSAI17), EC 2.7.8.5
   CDP-1,2-diisoheptadecanoylglycerol (15-methyl-hexadecanoyl, iso-C17) + Glycerol 3-phosphate => CMP + H+ + Phosphatidylglycerophosphate (15-methyl-hexadecanoyl, iso-C17)  (cytoplasm)
   Genes: HELPY_RS02165 or WP_012777838.1
   MetaNetX MNXR28716

56. isoheptadecanoyl-Phosphatidylglycerophosphate phosphohydrolase (PGPPI17), EC 3.1.3.27
   H2O + Phosphatidylglycerophosphate (15-methyl-hexadecanoyl, iso-C17) => Phosphatidylglycerol (15-methyl-hexadecanoyl, iso-C17) + phosphate  (cytoplasm)
   Genes: WP_000357350.1 or HELPY_RS03055
   MetaNetX MNXR28722

57. isoheptadecanoyl-CDPdiacylglycerol-serine O-phosphatidyltransferase (PSSAI17), EC 2.7.8.8
   CDP-1,2-diisoheptadecanoylglycerol (15-methyl-hexadecanoyl, iso-C17) + L-serine => CMP + H+ + Phosphatidylserine (15-methyl-hexadecanoyl, iso-C17)  (cytoplasm)
   Genes: WP_001122183.1 or HELPY_RS01885
   MetaNetX MNXR28683

58. isoheptadecanoyl-phosphatidylserine decarboxylase (PSDI17), EC 4.1.1.65
   H+ + Phosphatidylserine (15-methyl-hexadecanoyl, iso-C17) => CO2 + Phosphatidylethanolamine (15-methyl-hexadecanoyl, iso-C17)  (cytoplasm)
   Genes: WP_000226227.1
   MetaNetX MNXR28689

59. isoheptadecanoyl-glycerol-3-phosphate O-acyltransferase (G3PATI17), EC 2.3.1.15
   Glycerol 3-phosphate + fa11coa, Iso-C17:0 CoA Isoheptadecanoyl-CoA => 1-isoheptadecanoyl-sn-glycerol 3-phosphate (15-methyl-hexadecanoyl, iso-C17) + CoA  (cytoplasm)
   Genes: WP_001875945.1 or (HELPY_RS07205 and HELPY_RS01010)
   MetaNetX MNXR28662

60. isohexadecanoyl-1-acylglycerol-3-phosphate O-acyltransferase (ACOAAGPATI16), EC 2.3.1.51
   1-isohexadecanoyl-sn-glycerol 3-phosphate (14-methyl-pentadecanoyl, iso-C16) + fa6coa,Iso-C16:0 CoA Isohexadecanoyl-CoA => CoA + H+ + 1,2-diisohexadecanoyl-sn-glycerol 3-phosphate (14-methyl-pentadecanoyl, iso-C16)  (cytoplasm)
   Genes: WP_000841617.1 or HELPY_RS06450
   MetaNetX MNXR28676

61. isohexadecanoyl-phosphatidate cytidylyltransferase (DASYNI16), EC 2.7.7.41
   CTP + H+ + 1,2-diisohexadecanoyl-sn-glycerol 3-phosphate (14-methyl-pentadecanoyl, iso-C16) => CDP-1,2-diisohexadecanoylglycerol (14-methyl-pentadecanoyl, iso-C16) + Diphosphate  (cytoplasm)
   Genes: HELPY_RS01080 or WP_000656897.1
   MetaNetX MNXR80506

62. isohexadecanoyl-CDPdiacylglycerolsn-glycerol-3-phosphate 3-phosphatidyltransferase (PGSAI16), EC 2.7.8.5
   CDP-1,2-diisohexadecanoylglycerol (14-methyl-pentadecanoyl, iso-C16) + Glycerol 3-phosphate => CMP + H+ + Phosphatidylglycerophosphate (14-methylpentadecanoyl, iso-C16)  (cytoplasm)
   Genes: WP_012777838.1 or HELPY_RS02165
   MetaNetX MNXR28721

63. isohexadecanoyl-Phosphatidylglycerophosphate phosphohydrolase (PGPPI16), EC 3.1.3.27
   H2O + Phosphatidylglycerophosphate (14-methylpentadecanoyl, iso-C16) => Phosphatidylglycerol (14-methylpentadecanoyl, iso-C16) + phosphate  (cytoplasm)
   Genes: WP_000357350.1 or HELPY_RS03055
   MetaNetX MNXR28727

64. isohexadecanoyl-CDPdiacylglycerol-serine O-phosphatidyltransferase (PSSAI16), EC 2.7.8.8
   CDP-1,2-diisohexadecanoylglycerol (14-methyl-pentadecanoyl, iso-C16) + L-serine => CMP + H+ + Phosphatidylserine (14-methyl-pentadecanoyl, iso-C16)  (cytoplasm)
   Genes: HELPY_RS01885 or WP_001122183.1
   MetaNetX MNXR28688

65. isohexadecanoyl-phosphatidylserine decarboxylase (PSDI16), EC 4.1.1.65
   H+ + Phosphatidylserine (14-methyl-pentadecanoyl, iso-C16) => CO2 + Phosphatidylethanolamine (14-methyl-pentadecanoyl, iso-C16)  (cytoplasm)
   Genes: WP_000226227.1
   MetaNetX MNXR28694

66. isohexadecanoyl-glycerol-3-phosphate O-acyltransferase (G3PATI16), EC 2.3.1.15
   Glycerol 3-phosphate + H+ + fa6coa,Iso-C16:0 CoA Isohexadecanoyl-CoA => 1-isohexadecanoyl-sn-glycerol 3-phosphate (14-methyl-pentadecanoyl, iso-C16) + CoA  (cytoplasm)
   Genes: WP_001875945.1 or (HELPY_RS01010 and HELPY_RS07205)
   MetaNetX MNXR28667

67. anteisopentadecanoyl-1-acylglycerol-3-phosphate O-acyltransferase (ACOAAGPATAI15), EC 2.3.1.51
   1-anteisopentadecanoyl-sn-glycerol 3-phosphate (12-methyl-tetradecanoyl, anteiso-C15) + fa4coa,Anteiso-C15:0 CoA Anteisopentadecanoyl-CoA => CoA + H+ + 1,2-dianteisopentadecanoyl-sn-glycerol 3-phosphate (12-methyl-tetradecanoyl, anteiso-C15)  (cytoplasm)
   Genes: HELPY_RS06450 or WP_000841617.1
   MetaNetX MNXR28675

68. anteisopentadecanoyl-phosphatidate cytidylyltransferase (DASYNAI15), EC 2.7.7.41
   CTP + H+ + 1,2-dianteisopentadecanoyl-sn-glycerol 3-phosphate (12-methyl-tetradecanoyl, anteiso-C15) => CDP-1,2-dianteisopentadecanoylglycerol (12-methyl-tetradecanoyl, anteiso-C15) + Diphosphate  (cytoplasm)
   Genes: HELPY_RS01080 or WP_000656897.1
   MetaNetX MNXR80505

69. anteisopentadecanoyl-CDPdiacylglycerolsn-glycerol-3-phosphate 3-phosphatidyltransferase (PGSAAI15), EC 2.7.8.5
   CDP-1,2-dianteisopentadecanoylglycerol (12-methyl-tetradecanoyl, anteiso-C15) + Glycerol 3-phosphate => CMP + H+ + Phosphatidylglycerophosphate (12-methyl-tetradecanoyl, anteiso-C15)  (cytoplasm)
   Genes: WP_012777838.1 or HELPY_RS02165
   MetaNetX MNXR28720

70. anteisopentadecanoyl-Phosphatidylglycerophosphate phosphohydrolase (PGPPAI15), EC 3.1.3.27
   H2O + Phosphatidylglycerophosphate (12-methyl-tetradecanoyl, anteiso-C15) => Phosphatidylglycerol (12-methyl-tetradecanoyl, anteiso-C15) + phosphate  (cytoplasm)
   Genes: WP_000357350.1 or HELPY_RS03055
   MetaNetX MNXR28726